One subsystem of AGORA2 Bifidobacterium longum subsp longum 2 2B, a genome-scale metabolic model of Bifidobacterium longum subsp longum 2 2B, version 2.01: 26 reactions and 17 genes.

1. dihydroxy-acid dehydratase (2,3-dihydroxy-3-methylbutanoate), EC 4.2.1.9
   (R)-2,3-Dihydroxy-3-methylbutanoate -> 3-methyl-2-oxobutanoate + H2O  (cytosol)
   Genes: 1161745.3.1057.peg

2. 3-methyl-2-oxobutanoate synthase, EC 2.3.3.13, 4.1.3.12
   3-Carboxy-3-hydroxy-4-methylpentanoate + CoA + H+ <-> 3-methyl-2-oxobutanoate + Acetyl-CoA + H2O  (cytosol)
   Genes: 1161745.3.288.peg

3. Valine Transaminase, EC 2.6.1.42, 2.6.1.6
   2-Oxoglutarate + L-valine <-> 3-methyl-2-oxobutanoate + L-glutamate  (cytosol)
   Genes: 1161745.3.1355_18.peg

4. Isoleucine Transaminase, EC 2.6.1.42
   2-Oxoglutarate + L-isoleucine <-> 3-methyl-2-oxopentanoate + L-glutamate  (cytosol)
   Genes: 1161745.3.1355_18.peg

5. 2-oxoisovalerate dehydrogenase (acylating; 3-methyl-2-oxopentanoate), EC 1.2.1.25
   3-methyl-2-oxopentanoate + CoA + NAD+ -> 2-methylbutanoyl-CoA(4-) + CO2 + NADH  (cytosol)

6. Leucine Transaminase, EC 2.6.1.42, 2.6.1.6, 2.6.1.67
   2-Oxoglutarate + L-leucine <-> 4-methyl-2-oxopentanoate + L-glutamate  (cytosol)
   Genes: 1161745.3.1355_18.peg

7. 2-oxoisovalerate dehydrogenase (acylating; 4-methyl-2-oxopentaoate), EC 1.2.1.25
   4-methyl-2-oxopentanoate + CoA + NAD+ <-> CO2 + Isovaleryl-CoA + NADH  (cytosol)

8. Alpha-ketovalerate biosynthesis
   2-Oxobutanoate + Acetyl-CoA + H2O + NAD+ -> alpha-Ketovalerate + CO2 + CoA + H+ + NADH  (cytosol)

9. L-norvaline biosynthesis
   alpha-Ketovalerate + NADH + Ammonium -> H2O + NAD+ + L-Norvaline  (cytosol)

10. L-norvaline decarboxylase
   H+ + L-Norvaline -> n-butylamine + CO2  (cytosol)

11. 3 hydroxyisobutyrate dehydrogenase, EC 1.1.1.31
   3-hydroxy-2-methylpropanoate + NAD+ -> 2-methyl-3-oxopropanoate + H+ + NADH  (cytosol)
   Genes: WP_012471763.1

12. (2R,3S)-3-methylmalate:NAD+ oxidoreductase
   D-erythro-3-Methylmalate + NAD+ -> 2-Oxobutanoate + CO2 + NADH  (cytosol)
   Genes: 1161745.3.1284.peg

13. (S)-2-Aceto-2-hydroxybutanoate pyruvate-lyase (carboxylating), EC 2.2.1.6
   2-Oxobutanoate + Hydroxy ethyl Thiamin diphosphate <-> (S)-2-Aceto-2-hydroxybutanoate + Thiamine diphosphate  (cytosol)
   Genes: 1161745.3.1567_7.peg or 1161745.3.1568_6.peg

14. (S)-2-Aceto-2-hydroxybutanoate isomerase, EC 1.1.1.86, 5.4.99.3
   (S)-2-Aceto-2-hydroxybutanoate <-> (R)-3-Hydroxy-3-methyl-2-oxopentanoate  (cytosol)
   Genes: (HMPREF1315_RS09310 or HMPREF1315_RS09315) or (HMPREF1315_RS09315 or HMPREF1315_RS09310)

15. (R)-2,3-Dihydroxy-3-methylpentanoate:NADP+ oxidoreductase, EC 1.1.1.86
   (R)-2,3-Dihydroxy-3-methylpentanoate + NADP+ <-> (R)-3-Hydroxy-3-methyl-2-oxopentanoate + H+ + NADPH  (cytosol)
   Genes: (HMPREF1315_RS09315 or HMPREF1315_RS09310) or (HMPREF1315_RS09310 or HMPREF1315_RS09315)

16. ketol-acid reductoisomerase (2-Acetolactate), EC 1.1.1.86
   (S)-2-Aceto-2-hydroxybutanoate + H+ + NADPH <-> (R)-2,3-Dihydroxy-3-methylpentanoate + NADP+  (cytosol)
   Genes: 1161745.3.327.peg or 1161745.3.329.peg

17. Dihydroxy-acid dehydratase (2,3-dihydroxy-3-methylpentanoate), EC 4.2.1.9
   (R)-2,3-Dihydroxy-3-methylpentanoate -> 3-methyl-2-oxopentanoate + H2O  (cytosol)
   Genes: 1161745.3.1057.peg

18. pyruvatethiamin diphosphate acetaldehydetransferase, EC 2.2.1.6
   H+ + Pyruvate + Thiamine diphosphate -> CO2 + Hydroxy ethyl Thiamin diphosphate  (cytosol)
   Genes: (WP_007054813.1 or HMPREF1315_RS03340) and (HMPREF1315_RS03335 or WP_007054814.1)

19. 2-Acetolactate pyruvate-lyase (carboxylating), EC 2.2.1.6
   (S)-2-Acetolactate + Thiamine diphosphate <-> Hydroxy ethyl Thiamin diphosphate + Pyruvate  (cytosol)
   Genes: 1161745.3.1567_7.peg or 1161745.3.1568_6.peg

20. 3-isopropylmalate dehydrogenase (EC 1.1.1.85)
   3-Carboxy-2-hydroxy-4-methylpentanoate + NAD+ <-> 3-Carboxy-4-methyl-2-oxopentanoate + H+ + NADH  (cytosol)
   Genes: 1161745.3.1284.peg

21. 2-Oxo-4-methyl-3-carboxypentanoate decarboxylation, EC 1.1.1.85
   3-Carboxy-4-methyl-2-oxopentanoate + H+ -> 4-methyl-2-oxopentanoate + CO2  (cytosol)

22. 3-isopropylmalate dehydratase, EC 4.2.1.33
   3-Carboxy-2-hydroxy-4-methylpentanoate <-> 2-Isopropylmaleate + H2O  (cytosol)
   Genes: 1161745.3.206_15.peg or 1161745.3.207_16.peg

23. 2-isopropylmalate hydratase, EC 4.2.1.33
   2-Isopropylmaleate + H2O <-> 3-Carboxy-3-hydroxy-4-methylpentanoate  (cytosol)
   Genes: 1161745.3.206_15.peg or 1161745.3.207_16.peg

24. ketol-acid reductoisomerase (2,3-dihydroxy-3-methylbutanoate), EC 1.1.1.86
   (R)-2,3-Dihydroxy-3-methylbutanoate + NADP+ <-> (S)-2-Acetolactate + H+ + NADPH  (cytosol)
   Genes: 1161745.3.327.peg or 1161745.3.329.peg

25. (S)-2-Acetolactate isomerase, EC 5.4.99.3, 1.1.1.86
   (S)-2-Acetolactate <-> 2-Oxo-3-hydroxyisovalerate  (cytosol)
   Genes: 1161745.3.327.peg or 1161745.3.329.peg

26. ketol-acid reductoisomerase (2,3-dihydroxy-3-methylbutanoate), EC 1.1.1.86
   (R)-2,3-Dihydroxy-3-methylbutanoate + NADP+ <-> 2-Oxo-3-hydroxyisovalerate + H+ + NADPH  (cytosol)
   Genes: 1161745.3.327.peg or 1161745.3.329.peg

Subsystem: Valine, leucine, and isoleucine metabolism